Thiamine metabolism in Mycobacteroides franklinii
Subsystem of 948102.3 (emmamglass/ProbioticsAndWomensHealth), a genome-scale metabolic model of Mycobacteroides franklinii. It holds 8 reactions and 9 genes.
The model file names no subsystems; reactions are grouped by the subsystem or pathway that their identifiers have in BiGG, VMH, KEGG or MetaCyc, so a group may be only a fragment of its pathway.
Identifiers like miz:BAB75_16090 are KEGG genes, often of other species, which seem to stand in for this genome's matching genes.

reaction | equation | compartment | EC | gene rule | PMID
rxn27845_c: 1-Deoxy-D-Xylulose-5-Phosphate Synthase | Glyceraldehyde3-phosphate + Pyruvate + H+ → 1-deoxy-D-xylulose5-phosphate + CO2 | cytosol | 2.2.1.7 | miz:BAB75_16090 | -
rxn28046_c: Hydroxymethylpyrimidine Kinase (Phosphorylating) | Toxopyrimidine + ATP ⇌ ADP + H+ + 4-Amino-5-phosphomethyl-2-methylpyrimidine | cytosol | 2.7.1.49 | mste:MSTE_04374 | -
rxn28109_c: Hydroxymethylpyrimidine Phosphokinase | 4-Amino-5-phosphomethyl-2-methylpyrimidine + ATP ⇌ 4-Amino-2-methyl-5-diphosphomethylpyrimidine + ADP | cytosol | 2.7.4.7 | mste:MSTE_04374 | -
rxn29006_c: Tmp-Ppase | 4-Methyl-5--2-phosphoethyl-thiazole + H+ + 4-Amino-2-methyl-5-diphosphomethylpyrimidine ⇌ PPi + Thiamine phosphate | cytosol | 2.5.1.3 | mabl:MMASJCM_4305 | -
rxn38718_c: ATP:thiamin-phosphate phosphotransferase | Thiamine phosphate + ATP → ADP + TPP | cytosol | 2.7.4.16 | mmv:MYCMA_1804 | -
rxn31790_c: Thiamin Diphosphate Phosphohydrolase | H2O + TPP ⇌ Phosphate + H+ + Thiamine phosphate | cytosol | 3.6.1.15 | psuu:Psuf_007680 or msao:MYCSP_16425 | -
rxn33098_c: Rxnqt-4191.D | H2O + Thiamine phosphate → Thiamin + Phosphate + H+ | cytosol | 3.1.3.-, 3.1.3.100, 3.1.3.2 | psuu:Psuf_007680 or msao:MYCSP_16425 or miz:BAB75_00725 or llm:llmg_1854 | -
rxn07295_c: glycine oxidase | Glycine → Iminoglycine + 2 H+ | cytosol | 1.4.3.19 | miz:BAB75_24160 | -

Genes: miz:BAB75_16090, mmv:MYCMA_1804, psuu:Psuf_007680, msao:MYCSP_16425, miz:BAB75_00725, llm:llmg_1854, mste:MSTE_04374, mabl:MMASJCM_4305, miz:BAB75_24160